modelGb1_bin43 (Angione-Lab/XTREAM-WP2-metabolic-modelling): Lipids
Organism: an organism or community that the file does not name
11 reactions and 6 genes.
The model file names no subsystems; reactions are grouped by the subsystem or pathway that their identifiers have in BiGG, VMH, KEGG or MetaCyc, so a group may be only a fragment of its pathway.

- Acetyl-CoA + Decanoyl CoA <-> 3-Oxododecanoyl-CoA + CoA in the cytosol. Acetyl CoA C acyltransferase  decanoyl CoA (EC 2.3.1.16), no gene assigned.
- Acetyl-CoA + Dodecanoyl CoA n C120CoA <-> 3-Oxotetradecanoyl-CoA + CoA in the cytosol. Acetyl CoA C acyltransferase  dodecanoyl CoA, no gene assigned.
- 2 2-Methylbutanoyl-CoA + O2 -> 2 Trans-2-Methylbut-2-enoyl-CoA + 2 H2O in the cytosol. Acyl CoA dehydrogenase  2 methylbutnoyl CoA (EC 1.3.99.2), encoded by NODE_39787_length_2816_cov_22_103586.
- Decanoyl CoA + NAD+ <-> Trans-Dec-2-enoyl-CoA + H+ + NADH in the cytosol. Acyl CoA dehydrogenase  decanoyl CoA (EC 1.3.99.3), encoded by NODE_39787_length_2816_cov_22_103586.
- Dodecanoyl CoA n C120CoA + NAD+ <-> H+ + NADH + Trans Dodec 2 enoyl CoA in the cytosol. Acyl CoA dehydrogenase  dodecanoyl CoA, encoded by NODE_39787_length_2816_cov_22_103586.
- (S)-3-Hydroxydodecanoyl-CoA <-> H2O + Trans Dodec 2 enoyl CoA in the cytosol. 3 hydroxyacyl CoA dehydratase  3 hydroxydodecanoyl CoA (EC 4.2.1.17, 4.2.1.74), encoded by NODE_23308_length_3848_cov_25_997100.
- NAD+ + Palmitoyl-CoA (n-C16:0CoA) <-> H+ + Trans-Hexadec-2-enoyl-CoA + NADH in the cytosol. Acyl-CoA dehydrogenase (hexadecanoyl-CoA), encoded by NODE_39787_length_2816_cov_22_103586.
- Acetoacetyl-CoA + H+ + NADH <-> S 3 Hydroxybutyryl CoA + NAD+ in the cytosol. 3 hydroxyacyl CoA dehydrogenase  acetoacetyl CoA (EC 1.1.1.35), encoded by NODE_39875_length_2812_cov_22_257164.
- S 3 Hydroxybutyryl CoA <-> Crotonoyl-CoA + H2O in the cytosol. 3 hydroxyacyl CoA dehydratase  3 hydroxybutanoyl CoA (EC 4.2.1.150, 4.2.1.17, 4.2.1.55), encoded by NODE_23308_length_3848_cov_25_997100.
- 3-Hydroxy-2-methylpropanoate + NAD+ -> H+ + S Methylmalonate semialdehyde + NADH in the cytosol. 3 hydroxyacyl CoA dehydrogenase, encoded by NODE_39875_length_2812_cov_22_257164.
- Acetyl-CoA + 17 H+ + 6 Malonyl CoA + 12 NADPH -> 6 CO2 + 7 CoA + 5 H2O + 12 NADP+ + Tetradecanoate (n-C14:0) in the cytosol. B-ketoacyl synthetase (n-C14:0) (EC 2.3.1.41), encoded by NODE_10977_length_5885_cov_22_772727 and NODE_21869_length_4000_cov_25_346768 and NODE_597_length_24715_cov_21_301338.

Genes: NODE_39787_length_2816_cov_22_103586, NODE_23308_length_3848_cov_25_997100, NODE_39875_length_2812_cov_22_257164, NODE_10977_length_5885_cov_22_772727, NODE_21869_length_4000_cov_25_346768, NODE_597_length_24715_cov_21_301338